Organism: Saccharomyces cerevisiae S288C
Source: YMDB

Reactions of these enzymes among the pathway's metabolites:
1. PA(15:0/15:1(11Z)) + Hydrogen Ion + Cytidine triphosphate => Pyrophosphate + CDP-DG(15:0/15:1(11Z)); enzyme: Phosphatidate cytidylyltransferase (CDS1), Phosphatidate cytidylyltransferase, mitochondrial (TAM41)
2. CDP-DG(15:0/15:1(11Z)) + Glycerol 3-phosphate => PGP(15:0/15:1(11Z)) + Hydrogen Ion + Cytidine monophosphate; enzyme: CDP-diacylglycerol--glycerol-3-phosphate 3-phosphatidyltransferase (PGS1)
3. PGP(15:0/15:1(11Z)) + Water => Phosphate + PG(15:0/15:1(11Z)); enzyme: Phosphatidylglycerophosphatase GEP4, mitochondrial (GEP4)
4. PG(15:0/15:1(11Z)) + CDP-DG(16:1(11Z)/18:1(11Z)) => Cytidine monophosphate + Hydrogen Ion + CL(15:0/15:1(11Z)/16:1(11Z)/18:1(11Z)); enzyme: Cardiolipin synthase (CRD1)
5. CL(15:0/15:1(11Z)/16:1(11Z)/18:1(11Z)) => 1-MLCL(0:0/16:0/16:0/16:0); enzyme: Cld1p (N1P9W4)
6. 2-MLCL(16:0/16:0/16:0/0:0) => CL(15:0/15:1(11Z)/16:1(11Z)/18:1(11Z)); enzyme: Taz1p (N1NWI7)

Proteins:
Probable 1-acyl-sn-glycerol-3-phosphate acyltransferase (SLC1, YDL052C, P33333); Glycerol-3-phosphate O-acyltransferase 1 (GPT1, YBL011W, P32784); Glycerol-3-phosphate O-acyltransferase 2 (GPT2, YKR067W, P36148); Lysophospholipid acyltransferase (ALE1, YOR175C, Q08548); CDP-diacylglycerol--glycerol-3-phosphate 3-phosphatidyltransferase (PGS1, YCL004W, P25578); Phosphatidate cytidylyltransferase (CDS1, YBR029C, P38221); Cardiolipin synthase (CRD1, YDL142C, Q07560); Lipase 5 (TGL5, YOR081C, Q12043); Lipase 4 (TGL4, YKR089C, P36165); Phosphatidylglycerophosphatase GEP4, mitochondrial (GEP4, YHR100C, P38812); Taz1p (N1NWI7); Cld1p (N1P9W4); Mitochondrial distribution and morphology protein 35 (MDM35, YKL053C-A, O60200); Mitochondrial distribution and morphology protein 10 (MDM10, YAL010C, P18409); Maintenance of mitochondrial morphology protein 1 (MMM1, YLL006W, P41800); Mitochondrial distribution and morphology protein 34 (MDM34, YGL219C, P53083); Phosphatidate cytidylyltransferase, mitochondrial (TAM41, YGR046W, P53230); Protein UPS1, mitochondrial (UPS1, YLR193C, Q05776); Lysophosphatidic acid:oleoyl-CoA acyltransferase 1 (LOA1, YPR139C, Q06508); Mitochondrial distribution and morphology protein 12 (MDM12, YOL009C, Q92328)

Metabolites:
Coenzyme A; Glycerol 3-phosphate; Pyrophosphate; LPA(16:0/0:0); Cytidine triphosphate; Palmityl-CoA; Dihydroxyacetone phosphate; Cytidine monophosphate; NADPH; NADP; hexadec-2-enoyl-CoA; palmitoyl-CoA; hydron; water; phosphate; PA(16:0/16:1(9Z)); CL(15:0/15:1(11Z)/16:1(11Z)/18:1(11Z)); 1-MLCL(0:0/16:0/16:0/16:0); 2-MLCL(16:0/16:0/16:0/0:0); CDP-DG(15:0/15:1(11Z)); CDP-DG(16:1(11Z)/18:1(11Z)); PA(15:0/15:1(11Z)); PGP(15:0/15:1(11Z)); PG(15:0/15:1(11Z)); Glycerone phosphate

Pathway: Cardiolipin Biosynthesis CL(15:0/15:1(11Z)/16:1(11Z)/18:1(11Z)) (PW011532)